Metabolic pathways - Drosophila miranda (part 2 of 10)
KEGG pathway dmn01100
Organism: Drosophila miranda (Eukaryotes > Animals > Insects > Diptera)
Projected from a reference pathway through KEGG orthologs, so not all of it need apply to this organism.

## Pentose phosphate pathway (Pentose phosphate cycle) (module M00004, complete in this genome)
1. beta-D-Glucose 6-phosphate <=> D-Glucono-1,5-lactone 6-phosphate. beta-D-Glucose 6-phosphate + NADP+ <=> D-Glucono-1,5-lactone 6-phosphate + NADPH + H+ (R02736, EC 1.1.1.363, 1.1.1.49). Catalysed by glucose-6-phosphate 1-dehydrogenase: 108150994, Zw (108153492). Alternatively: beta-D-Glucose 6-phosphate + NAD+ <=> D-Glucono-1,5-lactone 6-phosphate + NADH + H+ (R10907, EC 1.1.1.363). Catalysed by glucose-6-phosphate 1-dehydrogenase: 108150994, Zw.
2. D-Glucono-1,5-lactone 6-phosphate <=> 6-Phospho-D-gluconate. D-Glucono-1,5-lactone 6-phosphate + H2O <=> 6-Phospho-D-gluconate (R02035, EC 3.1.1.31). Catalysed by 6-phosphogluconolactonase: 108151709.
3. 6-Phospho-D-gluconate <=> D-Ribulose 5-phosphate. 6-Phospho-D-gluconate + NADP+ <=> D-Ribulose 5-phosphate + CO2 + NADPH + H+ (R01528, EC 1.1.1.44). Catalysed by 6-phosphogluconate dehydrogenase: Pgd (108152379). Alternatively: 6-Phospho-D-gluconate + NAD+ <=> D-Ribulose 5-phosphate + CO2 + NADH + H+ (R10221, EC 1.1.1.343). Catalysed by 6-phosphogluconate dehydrogenase: Pgd.
4. D-Ribulose 5-phosphate <=> D-Xylulose 5-phosphate (R01529, EC 5.1.3.1). Catalysed by ribulose-phosphate 3-epimerase: 108158123.
5. From the product of step 3: D-Ribulose 5-phosphate <=> D-Ribose 5-phosphate. D-Ribose 5-phosphate <=> D-Ribulose 5-phosphate (R01056, EC 5.3.1.6). Catalysed by ribose 5-phosphate isomerase A: 108158990, 117190033, 117190541, 117191573.
6. D-Ribose 5-phosphate + D-Xylulose 5-phosphate <=> Sedoheptulose 7-phosphate + D-Glyceraldehyde 3-phosphate. Sedoheptulose 7-phosphate + D-Glyceraldehyde 3-phosphate <=> D-Ribose 5-phosphate + D-Xylulose 5-phosphate (R01641, EC 2.2.1.1). Catalysed by transketolase: 108155715.
7. Sedoheptulose 7-phosphate + D-Glyceraldehyde 3-phosphate <=> D-Erythrose 4-phosphate + D-Fructose 6-phosphate (R08575, EC 2.2.1.2). Catalysed by transaldolase: Taldo (117188177), 117191280.
8. D-Erythrose 4-phosphate + D-Xylulose 5-phosphate <=> D-Fructose 6-phosphate + D-Glyceraldehyde 3-phosphate. D-Fructose 6-phosphate + D-Glyceraldehyde 3-phosphate <=> D-Erythrose 4-phosphate + D-Xylulose 5-phosphate (R01067, EC 2.2.1.1). Catalysed by transketolase: 108155715.
9. D-Fructose 6-phosphate <=> alpha-D-Glucose 6-phosphate. alpha-D-Glucose 6-phosphate <=> D-Fructose 6-phosphate (R13199, EC 5.3.1.9). Catalysed by glucose-6-phosphate isomerase: 108158954, 117194197.
10. alpha-D-Glucose 6-phosphate <=> beta-D-Glucose 6-phosphate (R02739, EC 5.1.3.15, 5.3.1.9). Catalysed by glucose-6-phosphate 1-epimerase: 108162174; glucose-6-phosphate isomerase: 108158954, 117194197.

## Glycolysis (Embden-Meyerhof pathway), glucose => pyruvate (module M00001, complete in this genome)
1. alpha-D-Glucose <=> alpha-D-Glucose 6-phosphate. ATP + alpha-D-Glucose <=> ADP + alpha-D-Glucose 6-phosphate (R01786, EC 2.7.1.1). Catalysed by hexokinase: Hex-t1 (108154330), Hex-t2 (108157768), 108159754, Hex-A (108164614). Alternatively: alpha-D-Glucose + ADP <=> alpha-D-Glucose 6-phosphate + AMP (R09085, EC 2.7.1.147). Catalysed by ADP-dependent glucokinase: 108153097.
2. alpha-D-Glucose 6-phosphate <=> D-Fructose 6-phosphate. Reaction R13199 (108158954, 117194197), as in step 9 of module M00004.
3. D-Fructose 6-phosphate <=> D-Fructose 1,6-bisphosphate. ATP + D-Fructose 6-phosphate <=> ADP + D-Fructose 1,6-bisphosphate (R00756, EC 2.7.1.11). Catalysed by 6-phosphofructokinase 1: 108159488.
4. D-Fructose 1,6-bisphosphate <=> Glycerone phosphate + D-Glyceraldehyde 3-phosphate (R01068, EC 4.1.2.13). Catalysed by fructose-bisphosphate aldolase, class I: Ald1 (108156486), 108157802.
5. Glycerone phosphate <=> D-Glyceraldehyde 3-phosphate. D-Glyceraldehyde 3-phosphate <=> Glycerone phosphate (R01015, EC 5.3.1.1). Catalysed by triosephosphate isomerase (TIM): Tpi (108156018).
6. D-Glyceraldehyde 3-phosphate <=> 3-Phospho-D-glyceroyl phosphate. D-Glyceraldehyde 3-phosphate + Orthophosphate + NAD+ <=> 3-Phospho-D-glyceroyl phosphate + NADH + H+ (R01061, EC 1.2.1.12). Catalysed by glyceraldehyde 3-phosphate dehydrogenase (phosphorylating): 108154476, 108159190, Gapdh2 (117186323), 117191291.
7. 3-Phospho-D-glyceroyl phosphate <=> 3-Phospho-D-glycerate. ATP + 3-Phospho-D-glycerate <=> ADP + 3-Phospho-D-glyceroyl phosphate (R01512, EC 2.7.2.3). Catalysed by phosphoglycerate kinase: 108161161, Pgk (108161725).
8. 3-Phospho-D-glycerate <=> 2-Phospho-D-glycerate. 2-Phospho-D-glycerate <=> 3-Phospho-D-glycerate (R01518, EC 5.4.2.11). Catalysed by 2,3-bisphosphoglycerate-dependent phosphoglycerate mutase: 108154736, 108155203, 108157725.
9. 2-Phospho-D-glycerate <=> Phosphoenolpyruvate. 2-Phospho-D-glycerate <=> Phosphoenolpyruvate + H2O (R00658, EC 4.2.1.11). Catalysed by enolase 1/2/3: Eno (108162009).
10. Phosphoenolpyruvate <=> Pyruvate. ATP + Pyruvate <=> ADP + Phosphoenolpyruvate (R00200, EC 2.7.1.40). Catalysed by pyruvate kinase: 108151870, 108152904, 108155199, 108155200, 108163546.

## De novo purine biosynthesis, PRPP + glutamine => IMP (module M00048, complete in this genome)
1. 5-Phospho-alpha-D-ribose 1-diphosphate + L-Glutamine <=> 5-Phosphoribosylamine. 5-Phosphoribosylamine + Diphosphate + L-Glutamate <=> L-Glutamine + 5-Phospho-alpha-D-ribose 1-diphosphate + H2O (R01072, EC 2.4.2.14). Catalysed by amidophosphoribosyltransferase: 108152877, 108154852.
2. 5-Phosphoribosylamine <=> 5'-Phosphoribosylglycinamide. ATP + 5-Phosphoribosylamine + Glycine <=> ADP + Orthophosphate + 5'-Phosphoribosylglycinamide (R04144, EC 6.3.4.13). Catalysed by phosphoribosylamine--glycine ligase / phosphoribosylglycinamide formyltransferase / phosphoribosylformylglycinamidine cyclo-ligase: Gart (108161417).
3. 5'-Phosphoribosylglycinamide <=> 5'-Phosphoribosyl-N-formylglycinamide. 10-Formyltetrahydrofolate + 5'-Phosphoribosylglycinamide <=> Tetrahydrofolate + 5'-Phosphoribosyl-N-formylglycinamide (R04325, EC 2.1.2.2). Catalysed by phosphoribosylamine--glycine ligase / phosphoribosylglycinamide formyltransferase / phosphoribosylformylglycinamidine cyclo-ligase: Gart.
4. 5'-Phosphoribosyl-N-formylglycinamide <=> 2-(Formamido)-N1-(5'-phosphoribosyl)acetamidine. ATP + 5'-Phosphoribosyl-N-formylglycinamide + L-Glutamine + H2O <=> ADP + Orthophosphate + 2-(Formamido)-N1-(5'-phosphoribosyl)acetamidine + L-Glutamate (R04463, EC 6.3.5.3). Catalysed by phosphoribosylformylglycinamidine synthase: Pfas (108162060).
5. 2-(Formamido)-N1-(5'-phosphoribosyl)acetamidine <=> Aminoimidazole ribotide. ATP + 2-(Formamido)-N1-(5'-phosphoribosyl)acetamidine <=> ADP + Orthophosphate + Aminoimidazole ribotide (R04208, EC 6.3.3.1). Catalysed by phosphoribosylamine--glycine ligase / phosphoribosylglycinamide formyltransferase / phosphoribosylformylglycinamidine cyclo-ligase: Gart.
6. Aminoimidazole ribotide <=> 5-Carboxyamino-1-(5-phospho-D-ribosyl)imidazole. Reaction R07404. No gene is listed for this step.
7. 5-Carboxyamino-1-(5-phospho-D-ribosyl)imidazole <=> 1-(5-Phospho-D-ribosyl)-5-amino-4-imidazolecarboxylate. Reaction R07405. No gene is listed for this step.
* Alternative to steps 6-7: Aminoimidazole ribotide <=> 1-(5-Phospho-D-ribosyl)-5-amino-4-imidazolecarboxylate. 1-(5-Phospho-D-ribosyl)-5-amino-4-imidazolecarboxylate <=> Aminoimidazole ribotide + CO2 (R04209, EC 4.1.1.21). Catalysed by phosphoribosylaminoimidazole carboxylase / phosphoribosylaminoimidazole-succinocarboxamide synthase: Paics (108161668).
8. 1-(5-Phospho-D-ribosyl)-5-amino-4-imidazolecarboxylate <=> 1-(5'-Phosphoribosyl)-5-amino-4-(N-succinocarboxamide)-imidazole. ATP + 1-(5-Phospho-D-ribosyl)-5-amino-4-imidazolecarboxylate + L-Aspartate <=> ADP + Orthophosphate + 1-(5'-Phosphoribosyl)-5-amino-4-(N-succinocarboxamide)-imidazole (R04591, EC 6.3.2.6). Catalysed by phosphoribosylaminoimidazole carboxylase / phosphoribosylaminoimidazole-succinocarboxamide synthase: Paics.
9. 1-(5'-Phosphoribosyl)-5-amino-4-(N-succinocarboxamide)-imidazole <=> 1-(5'-Phosphoribosyl)-5-amino-4-imidazolecarboxamide. 1-(5'-Phosphoribosyl)-5-amino-4-(N-succinocarboxamide)-imidazole <=> Fumarate + 1-(5'-Phosphoribosyl)-5-amino-4-imidazolecarboxamide (R04559, EC 4.3.2.2). Catalysed by adenylosuccinate lyase: Adsl (108156345).
10. 1-(5'-Phosphoribosyl)-5-amino-4-imidazolecarboxamide <=> 1-(5'-Phosphoribosyl)-5-formamido-4-imidazolecarboxamide. 10-Formyltetrahydrofolate + 1-(5'-Phosphoribosyl)-5-amino-4-imidazolecarboxamide <=> Tetrahydrofolate + 1-(5'-Phosphoribosyl)-5-formamido-4-imidazolecarboxamide (R04560, EC 2.1.2.3). Catalysed by phosphoribosylaminoimidazolecarboxamide formyltransferase / IMP cyclohydrolase: 108154720.
11. 1-(5'-Phosphoribosyl)-5-formamido-4-imidazolecarboxamide <=> IMP. IMP + H2O <=> 1-(5'-Phosphoribosyl)-5-formamido-4-imidazolecarboxamide (R01127, EC 3.5.4.10). Catalysed by phosphoribosylaminoimidazolecarboxamide formyltransferase / IMP cyclohydrolase: 108154720.

## Methionine salvage pathway (module M00034, complete in this genome)
1. L-Methionine <=> S-Adenosyl-L-methionine. Orthophosphate + Diphosphate + S-Adenosyl-L-methionine <=> ATP + L-Methionine + H2O (R00177, EC 2.5.1.6). Catalysed by S-adenosylmethionine synthetase: Sam-S (108162464).
2. S-Adenosyl-L-methionine <=> S-Adenosylmethioninamine. S-Adenosyl-L-methionine + H+ <=> S-Adenosylmethioninamine + CO2 (R00178, EC 4.1.1.50). Catalysed by S-adenosylmethionine decarboxylase: SamDC (108161326).
3. S-Adenosylmethioninamine <=> 5'-Methylthioadenosine. S-Adenosylmethioninamine + Putrescine <=> 5'-Methylthioadenosine + Spermidine (R01920, EC 2.5.1.16). Catalysed by spermidine synthase: SpdS (108154157).
4. 5'-Methylthioadenosine <=> 5-Methylthio-D-ribose. Reaction R01401. No gene is listed for this step.
5. 5-Methylthio-D-ribose <=> S-Methyl-5-thio-D-ribose 1-phosphate. Reaction R04143. No gene is listed for this step.
* Alternative to steps 4-5: 5'-Methylthioadenosine <=> S-Methyl-5-thio-D-ribose 1-phosphate. 5'-Methylthioadenosine + Orthophosphate <=> Adenine + S-Methyl-5-thio-D-ribose 1-phosphate (R01402, EC 2.4.2.28). Catalysed by 5'-methylthioadenosine phosphorylase: 108154080, 108159299.
6. S-Methyl-5-thio-D-ribose 1-phosphate <=> S-Methyl-5-thio-D-ribulose 1-phosphate (R04420, EC 5.3.1.23). Catalysed by methylthioribose-1-phosphate isomerase: 108157478.
7. S-Methyl-5-thio-D-ribulose 1-phosphate <=> 2,3-Diketo-5-methylthiopentyl-1-phosphate. S-Methyl-5-thio-D-ribulose 1-phosphate <=> 2,3-Diketo-5-methylthiopentyl-1-phosphate + H2O (R07392, EC 4.2.1.109). Catalysed by methylthioribulose-1-phosphate dehydratase: 108161001.
8. 2,3-Diketo-5-methylthiopentyl-1-phosphate <=> 2-Hydroxy-3-keto-5-methylthiopentenyl-1-phosphate. Reaction R07393. No gene is listed for this step.
9. 2-Hydroxy-3-keto-5-methylthiopentenyl-1-phosphate <=> 1,2-Dihydroxy-5-(methylthio)pent-1-en-3-one. Reaction R07394. No gene is listed for this step.
* Alternative to steps 8-9: 2,3-Diketo-5-methylthiopentyl-1-phosphate <=> 1,2-Dihydroxy-5-(methylthio)pent-1-en-3-one. 2,3-Diketo-5-methylthiopentyl-1-phosphate + H2O <=> 1,2-Dihydroxy-5-(methylthio)pent-1-en-3-one + Orthophosphate (R07395, EC 3.1.3.77). Catalysed by enolase-phosphatase E1: Enoph (108157321).
10. 1,2-Dihydroxy-5-(methylthio)pent-1-en-3-one <=> 4-Methylthio-2-oxobutanoic acid. 1,2-Dihydroxy-5-(methylthio)pent-1-en-3-one + Oxygen <=> 4-Methylthio-2-oxobutanoic acid + Formate (R07364, EC 1.13.11.54). Catalysed by 1,2-dihydroxy-3-keto-5-methylthiopentene dioxygenase: 108152158, 117186326, 117186362, 117186365, 117186372.
11. 4-Methylthio-2-oxobutanoic acid <=> L-Methionine. 4-Methylthio-2-oxobutanoic acid + L-Glutamate <=> L-Methionine + 2-Oxoglutarate (R07396, EC 2.6.1.5). Catalysed by tyrosine aminotransferase: Tat (108154479).

## Leucine degradation, leucine => acetoacetate + acetyl-CoA (module M00036, complete in this genome)
1. L-Leucine <=> 4-Methyl-2-oxopentanoate. L-Leucine + 2-Oxoglutarate <=> 4-Methyl-2-oxopentanoate + L-Glutamate (R01090, EC 2.6.1.42). Catalysed by branched-chain amino acid aminotransferase: Bcat (108164613).
2. 4-Methyl-2-oxopentanoate + Enzyme N6-(lipoyl)lysine => [Dihydrolipoyllysine-residue (2-methylpropanoyl)transferase] S-(3-methylbutanoyl)dihydrolipoyllysine. 4-Methyl-2-oxopentanoate + Thiamin diphosphate <=> 3-Methyl-1-hydroxybutyl-ThPP + CO2 (R07601, EC 1.2.4.4). Catalysed by 2-oxoisovalerate dehydrogenase E1 component subunit alpha: BckdhA (108155459); 2-oxoisovalerate dehydrogenase E1 component subunit beta: 117186222, BckdhB (117188899). Then: 3-Methyl-1-hydroxybutyl-ThPP + Enzyme N6-(lipoyl)lysine <=> [Dihydrolipoyllysine-residue (2-methylpropanoyl)transferase] S-(3-methylbutanoyl)dihydrolipoyllysine + Thiamin diphosphate (R07602, EC 1.2.4.4). Catalysed by 2-oxoisovalerate dehydrogenase E1 component subunit alpha: BckdhA; 2-oxoisovalerate dehydrogenase E1 component subunit beta: 117186222, BckdhB.
3. [Dihydrolipoyllysine-residue (2-methylpropanoyl)transferase] S-(3-methylbutanoyl)dihydrolipoyllysine <=> 3-Methylbutanoyl-CoA + Enzyme N6-(dihydrolipoyl)lysine. 3-Methylbutanoyl-CoA + Enzyme N6-(dihydrolipoyl)lysine <=> CoA + [Dihydrolipoyllysine-residue (2-methylpropanoyl)transferase] S-(3-methylbutanoyl)dihydrolipoyllysine (R04097, EC 2.3.1.168). Catalysed by 2-oxoisovalerate dehydrogenase E2 component (dihydrolipoyl transacylase): Dbct (108164107), 117186630.
4. Enzyme N6-(dihydrolipoyl)lysine <=> Enzyme N6-(lipoyl)lysine. Reaction R07618 (108151259), as in step 6 of module M00009.
5. From the product of step 3: 3-Methylbutanoyl-CoA <=> 3-Methylcrotonyl-CoA. 3-Methylbutanoyl-CoA + FAD <=> 3-Methylcrotonyl-CoA + FADH2 (R04095, EC 1.3.8.4, 1.3.8.7). Catalysed by acyl-CoA dehydrogenase: Mcad; isovaleryl-CoA dehydrogenase: 108153370.
6. 3-Methylcrotonyl-CoA <=> 3-Methylglutaconyl-CoA. ATP + 3-Methylcrotonyl-CoA + HCO3- <=> ADP + Orthophosphate + 3-Methylglutaconyl-CoA (R04138, EC 6.4.1.4). Catalysed by 3-methylcrotonyl-CoA carboxylase alpha subunit: Mccc1 (108157233); 3-methylcrotonyl-CoA carboxylase beta subunit: 108160587.
7. 3-Methylglutaconyl-CoA <=> (S)-3-Hydroxy-3-methylglutaryl-CoA. (S)-3-Hydroxy-3-methylglutaryl-CoA <=> 3-Methylglutaconyl-CoA + H2O (R02085, EC 4.2.1.18). Catalysed by methylglutaconyl-CoA hydratase: 108160305.
8. (S)-3-Hydroxy-3-methylglutaryl-CoA <=> Acetoacetate. (S)-3-Hydroxy-3-methylglutaryl-CoA <=> Acetyl-CoA + Acetoacetate (R01360, EC 4.1.3.4). Catalysed by hydroxymethylglutaryl-CoA lyase: 108162118.

## Gluconeogenesis, oxaloacetate => fructose-6P (module M00003, complete in this genome)
1. Oxaloacetate <=> Phosphoenolpyruvate. GTP + Oxaloacetate <=> GDP + Phosphoenolpyruvate + CO2 (R00431, EC 4.1.1.32). Catalysed by phosphoenolpyruvate carboxykinase (GTP): 108160113, 108160457. Alternatively: ITP + Oxaloacetate <=> IDP + Phosphoenolpyruvate + CO2 (R00726, EC 4.1.1.32). Catalysed by phosphoenolpyruvate carboxykinase (GTP): 108160113, 108160457.
2. Phosphoenolpyruvate <=> 2-Phospho-D-glycerate. Reaction R00658 (Eno), as in step 9 of module M00001.
3. 2-Phospho-D-glycerate <=> 3-Phospho-D-glycerate. Reaction R01518 (108154736, 108155203, 108157725), as in step 8 of module M00001.
4. 3-Phospho-D-glycerate <=> 3-Phospho-D-glyceroyl phosphate. Reaction R01512 (108161161, Pgk), as in step 7 of module M00001.
5. 3-Phospho-D-glyceroyl phosphate <=> D-Glyceraldehyde 3-phosphate. Reaction R01061 (108154476, 108159190, Gapdh2, 117191291), as in step 6 of module M00001.
6. D-Glyceraldehyde 3-phosphate <=> Glycerone phosphate. Reaction R01015 (Tpi), as in step 5 of module M00001.
7. Glycerone phosphate + D-Glyceraldehyde 3-phosphate <=> D-Fructose 1,6-bisphosphate. Reaction R01068 (Ald1, 108157802), as in step 4 of module M00001.
8. D-Fructose 1,6-bisphosphate <=> D-Fructose 6-phosphate. D-Fructose 1,6-bisphosphate + H2O <=> D-Fructose 6-phosphate + Orthophosphate (R00762, EC 3.1.3.11). Catalysed by fructose-1,6-bisphosphatase I: fbp (108163202).

## Glucuronate pathway (uronate pathway) (module M00014, complete in this genome)
1. UDP-glucose <=> UDP-glucuronate. UDP-glucose + H2O + 2 NAD+ <=> UDP-glucuronate + 2 NADH + 2 H+ (R00286, EC 1.1.1.22). Catalysed by UDPglucose 6-dehydrogenase: sgl (108151491).
2. UDP-glucuronate <=> beta-D-Glucuronoside. UDP-glucuronate + ROH <=> UDP + beta-D-Glucuronoside (R01383, EC 2.4.1.17). Catalysed by glucuronosyltransferase: Ugt316A1 (108150922), Ugt35A1 (108155935), 108155937, Ugt303A1 (108155938), Ugt304A1 (108155941), Ugt35C1 (108157677), Ugt302K1 (108157690), Ugt49C1 (108158481), Ugt49B1 (108158482), Ugt36F1 (108161271), Ugt36E1 (108161706), Ugt36D1 (108161707), 108162131, 108162132, 108162133, Ugt36A1 (108162420), Ugt307A1 (108162620), Ugt317A1 (108162963), Ugt301D1 (108162981), 108164069, Ugt37C2 (108164271), 117185901, 117191333.
3. beta-D-Glucuronoside <=> D-Glucuronate. H2O + beta-D-Glucuronoside <=> D-Glucuronate + Alcohol (R01478, EC 3.2.1.31). Catalysed by beta-glucuronidase: 108160036, 108160037.
4. D-Glucuronate <=> L-Gulonate. L-Gulonate + NADP+ <=> D-Glucuronate + NADPH + H+ (R01481, EC 1.1.1.2). Catalysed by alcohol dehydrogenase (NADP+): 108154723.
5. L-Gulonate <=> 3-Dehydro-L-gulonate. L-Gulonate + NAD+ <=> 3-Dehydro-L-gulonate + NADH + H+ (R02640, EC 1.1.1.45). Catalysed by L-gulonate 3-dehydrogenase: Had2 (108158253), Had1 (108159363), 117190757.
6. 3-Dehydro-L-gulonate <=> L-Xylulose. 3-Dehydro-L-gulonate <=> L-Xylulose + CO2 (R01905, EC 4.1.1.34). Catalysed by dehydro-L-gulonate decarboxylase: 108152464.
7. L-Xylulose <=> Xylitol. Xylitol + NADP+ <=> L-Xylulose + NADPH + H+ (R01904, EC 1.1.1.10). Catalysed by L-xylulose reductase: 117185914, 117185984, 117192346.
8. Xylitol <=> D-Xylulose. Xylitol + NAD+ <=> D-Xylulose + NADH + H+ (R01896, EC 1.1.1.14). Catalysed by L-iditol 2-dehydrogenase: Sodh1 (108155037), Sodh2 (108157252), 117188326.
9. D-Xylulose <=> D-Xylulose 5-phosphate. ATP + D-Xylulose <=> ADP + D-Xylulose 5-phosphate (R01639, EC 2.7.1.17). Catalysed by xylulokinase: 108156434.

## Adenine ribonucleotide degradation, AMP => Urate (module M00958, complete in this genome)
1. AMP <=> IMP. AMP + H2O <=> IMP + Ammonia (R00181, EC 3.5.4.6). Catalysed by AMP deaminase: 108160810.
2. IMP <=> Inosine. IMP + H2O <=> Inosine + Orthophosphate (R01126, EC 3.1.3.5). Catalysed by 5'-nucleotidase: 108158130, Nt5b (108161678); 5'-nucleotidase: 108160265, 108160266, 108160268, 108164185, 117187705, 117195103.
3. From the substrate of step 1: AMP <=> Adenosine. AMP + H2O <=> Adenosine + Orthophosphate (R00183, EC 3.1.3.5). Catalysed by 5'-nucleotidase: 108158130, Nt5b; 5'-nucleotidase: 108160265, 108160266, 108160268, 108164185, 117187705, 117195103.
4. Adenosine <=> Inosine. Adenosine + H2O <=> Inosine + Ammonia (R01560, EC 3.5.4.4). Catalysed by adenosine deaminase CECR1: Adgf-A2 (108152399), Adgf-A (108152401), Adgf-B (108152402), Adgf-D (108156832), Adgf-C (108157412), Adgf-E (108161012), 117189401.
5. Inosine <=> Hypoxanthine. Inosine + Orthophosphate <=> Hypoxanthine + alpha-D-Ribose 1-phosphate (R01863, EC 2.4.2.1). Catalysed by purine-nucleoside phosphorylase: 108153046, 108160231, 117187830.
6. Hypoxanthine <=> Xanthine. Hypoxanthine + NAD+ + H2O <=> Xanthine + NADH + H+ (R01768, EC 1.17.1.4). Catalysed by xanthine dehydrogenase/oxidase: AOX3 (108153844), ry (108154180), 108156882, 108156883, AOX2 (108156958), AOX4 (108156959), 108160859. Alternatively: Hypoxanthine + Oxygen + H2O <=> Xanthine + Hydrogen peroxide (R01769, EC 1.17.3.2). Catalysed by xanthine dehydrogenase/oxidase: AOX3, ry, 108156882, 108156883, AOX2, AOX4, 108160859.
7. Xanthine <=> Urate. Xanthine + NAD+ + H2O <=> Urate + NADH + H+ (R02103, EC 1.17.1.4). Catalysed by xanthine dehydrogenase/oxidase: AOX3, ry, 108156882, 108156883, AOX2, AOX4, 108160859. Alternatively: Xanthine + H2O + Oxygen <=> Urate + Hydrogen peroxide (R02107, EC 1.17.3.2). Catalysed by xanthine dehydrogenase/oxidase: AOX3, ry, 108156882, 108156883, AOX2, AOX4, 108160859.

## Deoxyribonucleotide biosynthesis, ADP/GDP/CDP/UDP => dATP/dGTP/dCTP/dUTP (module M00053, complete in this genome)
1. ADP <=> dADP. dADP + Thioredoxin disulfide + H2O <=> Thioredoxin + ADP (R02017, EC 1.17.4.1). Catalysed by ribonucleoside-diphosphate reductase subunit M1: RnrL (108163451); ribonucleoside-diphosphate reductase subunit M2: RnrS (108158498), 117192571.
2. dADP <=> dATP. ATP + dADP <=> ADP + dATP (R01137, EC 2.7.4.6). Catalysed by nucleoside-diphosphate kinase: awd (108154643), nmdyn-D7 (108155112), 108155509, nmdyn-D6 (108164535).
3. New starting compound: GDP <=> dGDP. dGDP + Thioredoxin disulfide + H2O <=> GDP + Thioredoxin (R02019, EC 1.17.4.1). Catalysed by ribonucleoside-diphosphate reductase subunit M1: RnrL; ribonucleoside-diphosphate reductase subunit M2: RnrS, 117192571.
4. dGDP <=> dGTP. ATP + dGDP <=> ADP + dGTP (R01857, EC 2.7.4.6). Catalysed by nucleoside-diphosphate kinase: awd, nmdyn-D7, 108155509, nmdyn-D6.
5. New starting compound: CDP <=> dCDP. dCDP + Thioredoxin disulfide + H2O <=> Thioredoxin + CDP (R02024, EC 1.17.4.1). Catalysed by ribonucleoside-diphosphate reductase subunit M1: RnrL; ribonucleoside-diphosphate reductase subunit M2: RnrS, 117192571.
6. dCDP <=> dCTP. ATP + dCDP <=> ADP + dCTP (R02326, EC 2.7.4.6). Catalysed by nucleoside-diphosphate kinase: awd, nmdyn-D7, 108155509, nmdyn-D6.
7. New starting compound: UDP <=> dUDP. dUDP + Thioredoxin disulfide + H2O <=> Thioredoxin + UDP (R02018, EC 1.17.4.1). Catalysed by ribonucleoside-diphosphate reductase subunit M1: RnrL; ribonucleoside-diphosphate reductase subunit M2: RnrS, 117192571.
8. dUDP <=> dUTP. ATP + dUDP <=> ADP + dUTP (R02331, EC 2.7.4.6). Catalysed by nucleoside-diphosphate kinase: awd, nmdyn-D7, 108155509, nmdyn-D6.

## beta-Oxidation, peroxisome, VLCFA (module M00861, complete in this genome)
1. (6Z,9Z,12Z,15Z,18Z,21Z)-Tetracosahexaenoyl-CoA => (2E,6Z,9Z,12Z,15Z,18Z,21Z)-Tetracosaheptaenoyl-CoA. (6Z,9Z,12Z,15Z,18Z,21Z)-Tetracosahexaenoyl-CoA + Oxygen <=> (2E,6Z,9Z,12Z,15Z,18Z,21Z)-Tetracosaheptaenoyl-CoA + Hydrogen peroxide (R07934, EC 1.3.3.6). Catalysed by acyl-CoA oxidase: 108154592, 108159574, Acox57D-d, Acox57D-p, Acox3, 108163431, ACOX1.
2. (2E,6Z,9Z,12Z,15Z,18Z,21Z)-Tetracosaheptaenoyl-CoA => (3R,6Z,9Z,12Z,15Z,18Z,21Z)-3-Hydroxytetracosahexaenoyl-CoA. (3R,6Z,9Z,12Z,15Z,18Z,21Z)-3-Hydroxytetracosahexaenoyl-CoA <=> (2E,6Z,9Z,12Z,15Z,18Z,21Z)-Tetracosaheptaenoyl-CoA + H2O (R07935, EC 4.2.1.119). Catalysed by (3R)-3-hydroxyacyl-CoA dehydrogenase / 3a,7a,12a-trihydroxy-5b-cholest-24-enoyl-CoA hydratase / enoyl-CoA hydratase 2: Mfe2 (108161558).
3. (3R,6Z,9Z,12Z,15Z,18Z,21Z)-3-Hydroxytetracosahexaenoyl-CoA => (6Z,9Z,12Z,15Z,18Z,21Z)-3-Oxotetracosahexaenoyl-CoA. (3R,6Z,9Z,12Z,15Z,18Z,21Z)-3-Hydroxytetracosahexaenoyl-CoA + NAD+ <=> (6Z,9Z,12Z,15Z,18Z,21Z)-3-Oxotetracosahexaenoyl-CoA + NADH + H+ (R07936, EC 1.1.1.-). Catalysed by (3R)-3-hydroxyacyl-CoA dehydrogenase / 3a,7a,12a-trihydroxy-5b-cholest-24-enoyl-CoA hydratase / enoyl-CoA hydratase 2: Mfe2.
4. (6Z,9Z,12Z,15Z,18Z,21Z)-3-Oxotetracosahexaenoyl-CoA => (4Z,7Z,10Z,13Z,16Z,19Z)-Docosahexaenoyl-CoA. (4Z,7Z,10Z,13Z,16Z,19Z)-Docosahexaenoyl-CoA + Acetyl-CoA <=> CoA + (6Z,9Z,12Z,15Z,18Z,21Z)-3-Oxotetracosahexaenoyl-CoA (R07937, EC 2.3.1.176). Catalysed by sterol carrier protein 2: ScpX (108161705), 108161710.
5. New starting compound: (6Z,9Z,12Z,15Z,18Z)-Tetracosapentaenoyl-CoA => (2E,6Z,9Z,12Z,15Z,18Z)-Tetracosahexaenoyl-CoA. (6Z,9Z,12Z,15Z,18Z)-Tetracosapentaenoyl-CoA + Oxygen <=> (2E,6Z,9Z,12Z,15Z,18Z)-Tetracosahexaenoyl-CoA + Hydrogen peroxide (R07950, EC 1.3.3.6). Catalysed by acyl-CoA oxidase: 108154592, 108159574, Acox57D-d, Acox57D-p, Acox3, 108163431, ACOX1.
6. (2E,6Z,9Z,12Z,15Z,18Z)-Tetracosahexaenoyl-CoA => (3R,6Z,9Z,12Z,15Z,18Z)-3-Hydroxytetracosapentaenoyl-CoA. (3R,6Z,9Z,12Z,15Z,18Z)-3-Hydroxytetracosapentaenoyl-CoA <=> (2E,6Z,9Z,12Z,15Z,18Z)-Tetracosahexaenoyl-CoA + H2O (R07951, EC 4.2.1.119). Catalysed by (3R)-3-hydroxyacyl-CoA dehydrogenase / 3a,7a,12a-trihydroxy-5b-cholest-24-enoyl-CoA hydratase / enoyl-CoA hydratase 2: Mfe2.
7. (3R,6Z,9Z,12Z,15Z,18Z)-3-Hydroxytetracosapentaenoyl-CoA => (6Z,9Z,12Z,15Z,18Z)-3-Oxotetracosapentaenoyl-CoA. (3R,6Z,9Z,12Z,15Z,18Z)-3-Hydroxytetracosapentaenoyl-CoA + NAD+ <=> (6Z,9Z,12Z,15Z,18Z)-3-Oxotetracosapentaenoyl-CoA + NADH + H+ (R07952, EC 1.1.1.-). Catalysed by (3R)-3-hydroxyacyl-CoA dehydrogenase / 3a,7a,12a-trihydroxy-5b-cholest-24-enoyl-CoA hydratase / enoyl-CoA hydratase 2: Mfe2.
8. (6Z,9Z,12Z,15Z,18Z)-3-Oxotetracosapentaenoyl-CoA => (4Z,7Z,10Z,13Z,16Z)-Docosapentaenoyl-CoA. (4Z,7Z,10Z,13Z,16Z)-Docosapentaenoyl-CoA + Acetyl-CoA <=> CoA + (6Z,9Z,12Z,15Z,18Z)-3-Oxotetracosapentaenoyl-CoA (R07953, EC 2.3.1.176). Catalysed by sterol carrier protein 2: ScpX, 108161710.

## Heme biosynthesis, animals and fungi, glycine => heme (module M00868, complete in this genome)
1. Glycine <=> 5-Aminolevulinate. Succinyl-CoA + Glycine <=> 5-Aminolevulinate + CoA + CO2 (R00830, EC 2.3.1.37). Catalysed by 5-aminolevulinate synthase: Alas (108159117).
2. 5-Aminolevulinate <=> Porphobilinogen. 2 5-Aminolevulinate <=> Porphobilinogen + 2 H2O (R00036, EC 4.2.1.24). Catalysed by porphobilinogen synthase: 108152976.
3. Porphobilinogen <=> Hydroxymethylbilane. 4 Porphobilinogen + H2O <=> Hydroxymethylbilane + 4 Ammonia (R00084, EC 2.5.1.61). Catalysed by hydroxymethylbilane synthase: l(3)02640 (108151890).
4. Hydroxymethylbilane <=> Uroporphyrinogen III. Hydroxymethylbilane <=> Uroporphyrinogen III + H2O (R03165, EC 4.2.1.75). Catalysed by uroporphyrinogen-III synthase: Uros2 (108155284), Uros1 (108165006).
5. Uroporphyrinogen III <=> Coproporphyrinogen III. Uroporphyrinogen III <=> Coproporphyrinogen III + 4 CO2 (R03197, EC 4.1.1.37). Catalysed by uroporphyrinogen decarboxylase: 108158806, 117188311.
6. Coproporphyrinogen III <=> Protoporphyrinogen IX. Coproporphyrinogen III + Oxygen <=> Protoporphyrinogen IX + 2 CO2 + 2 H2O (R03220, EC 1.3.3.3). Catalysed by coproporphyrinogen III oxidase: Coprox (108163838).
7. Protoporphyrinogen IX <=> Protoporphyrin. Protoporphyrinogen IX + 3 Oxygen <=> Protoporphyrin + 3 Hydrogen peroxide (R03222, EC 1.3.3.4). Catalysed by protoporphyrinogen/coproporphyrinogen III oxidase: Ppox (108156421).
8. Protoporphyrin <=> Heme. Protoporphyrin + Fe2+ <=> Heme + 2 H+ (R00310, EC 4.98.1.1). Catalysed by protoporphyrin/coproporphyrin ferrochelatase: FeCH (108155346).

## Ubiquinone biosynthesis, eukaryotes, 4-hydroxybenzoate + polyprenyl-PP => ubiquinone (module M00128, complete in this genome)
1. 4-Hydroxybenzoate + all-trans-Polyprenyl diphosphate <=> 4-Hydroxy-3-polyprenylbenzoate. all-trans-Polyprenyl diphosphate + 4-Hydroxybenzoate <=> 4-Hydroxy-3-polyprenylbenzoate + Diphosphate (R05000, EC 2.5.1.39). Catalysed by 4-hydroxybenzoate polyprenyltransferase: Coq2 (108155802).
2. 4-Hydroxy-3-polyprenylbenzoate <=> 3,4-Dihydroxy-5-polyprenylbenzoate. 4-Hydroxy-3-polyprenylbenzoate + 2 Reduced [2Fe-2S] ferredoxin + Oxygen + 2 H+ <=> 3,4-Dihydroxy-5-polyprenylbenzoate + 2 Oxidized [2Fe-2S] ferredoxin + H2O (R08770, EC 1.14.15.45). Catalysed by 4-hydroxy-3-polyprenylbenzoate 5-hydroxylase / 2-methoxy-6-polyprenylphenol 4-hydroxylase: Coq6 (108161828).
3. 3,4-Dihydroxy-5-polyprenylbenzoate <=> 3-Methoxy-4-hydroxy-5-polyprenylbenzoate. 3,4-Dihydroxy-5-polyprenylbenzoate + S-Adenosyl-L-methionine <=> 3-Methoxy-4-hydroxy-5-polyprenylbenzoate + S-Adenosyl-L-homocysteine (R08771, EC 2.1.1.114). Catalysed by polyprenyldihydroxybenzoate methyltransferase / 3-demethylubiquinol 3-O-methyltransferase: Coq3 (108162669).
4. 3-Methoxy-4-hydroxy-5-polyprenylbenzoate <=> 2-Polyprenyl-6-methoxyphenol. 3-Methoxy-4-hydroxy-5-polyprenylbenzoate <=> 2-Polyprenyl-6-methoxyphenol + CO2 (R08772, EC 4.1.1.130). Catalysed by 4-hydroxy-3-methoxy-5-polyprenylbenzoate decarboxylase: Coq4 (108151873).
5. 2-Polyprenyl-6-methoxyphenol <=> 2-Methoxy-6-all-trans-polyprenyl-1,4-benzoquinol. 2-Polyprenyl-6-methoxyphenol + 2 Reduced [2Fe-2S] ferredoxin + Oxygen + 2 H+ <=> 2-Methoxy-6-all-trans-polyprenyl-1,4-benzoquinol + 2 Oxidized [2Fe-2S] ferredoxin + H2O (R13426, EC 1.14.15.46). Catalysed by 4-hydroxy-3-polyprenylbenzoate 5-hydroxylase / 2-methoxy-6-polyprenylphenol 4-hydroxylase: Coq6.
6. 2-Methoxy-6-all-trans-polyprenyl-1,4-benzoquinol <=> 5-Methoxy-2-methyl-3-(all-trans-polyprenyl)benzene-1,4-diol. S-Adenosyl-L-methionine + 2-Methoxy-6-all-trans-polyprenyl-1,4-benzoquinol <=> S-Adenosyl-L-homocysteine + 5-Methoxy-2-methyl-3-(all-trans-polyprenyl)benzene-1,4-diol (R09737, EC 2.1.1.201). Catalysed by 2-methoxy-6-polyprenyl-1,4-benzoquinol methylase: Coq5 (108158442), 117186433.
7. 5-Methoxy-2-methyl-3-(all-trans-polyprenyl)benzene-1,4-diol => 2-Polyprenyl-3-methyl-6-methoxy-1,4-benzoquinone. Reaction R13456. No gene is listed for this step.
8. 2-Polyprenyl-3-methyl-6-methoxy-1,4-benzoquinone <=> 2-Polyprenyl-3-methyl-5-hydroxy-6-methoxy-1,4-benzoquinone. 2-Polyprenyl-3-methyl-6-methoxy-1,4-benzoquinone + NADH + Oxygen <=> 2-Polyprenyl-3-methyl-5-hydroxy-6-methoxy-1,4-benzoquinone + NAD+ + H2O (R13408, EC 1.14.13.253). Catalysed by 3-demethoxyubiquinone 3-hydroxylase (NADH): Coq7 (108153817).
9. 2-Polyprenyl-3-methyl-5-hydroxy-6-methoxy-1,4-benzoquinone <=> Ubiquinone. 2-Polyprenyl-3-methyl-5-hydroxy-6-methoxy-1,4-benzoquinone + S-Adenosyl-L-methionine <=> Ubiquinone + S-Adenosyl-L-homocysteine (R08781, EC 2.1.1.64). Catalysed by polyprenyldihydroxybenzoate methyltransferase / 3-demethylubiquinol 3-O-methyltransferase: Coq3.
